Base excision repair - Bacillus sp. DU-106
KEGG pathway bacd03410
Organism: Bacillus sp. DU-106 (Prokaryotes > Bacteria > Bacilli > Bacillus)
Derived from the reference map by orthology, which does not show that the pathway is active here.
Only part of this genome's gene assignments is listed here.
Class: Genetic Information Processing > Replication and repair

[Genes]
xth (C3Y97_19415): exodeoxyribonuclease III [K01142; EC 3.1.11.2]
C3Y97_02490: DNA-3-methyladenine glycosylase 2 family protein [K01247; EC 3.2.2.21]
C3Y97_19430: DNA-3-methyladenine glycosylase II [K01247; EC 3.2.2.21]
mutY (C3Y97_02680): A/G-specific adenine glycosylase [K03575; EC 3.2.2.31]
recJ (C3Y97_22865): single-stranded-DNA-specific exonuclease [K07462; EC 3.1.-.-]
nth (C3Y97_07940): endonuclease III [K10773; EC 3.2.2.-, 4.2.99.18]
